Path2Models BMID000000140631: Lysine biosynthesis
Organism: Blattabacterium sp. subsp. Periplaneta americana (strain BPLAN)
12 reactions and 9 genes.
The model assigns no subsystems; reactions are grouped by the KEGG pathway of their KEGG reaction, so a group may be only a fragment of its pathway. Arrows are two-way because the pipeline did not curate directions.

1. ATP:L-aspartate 4-phosphotransferase, EC 2.7.2.4
   ATP + L-aspartate(1-) <-> 4-phosphonato-L-aspartic acid(2-) + ADP  (intracellular)
   Genes: BPLAN_138

2. L-Aspartate-4-semialdehyde:NADP+ oxidoreductase (phosphorylating), EC 1.2.1.11
   H(+) + 4-phosphonato-L-aspartic acid(2-) + NADPH <-> L-aspartate 4-semialdehyde + NADP(+) + phosphate  (intracellular)
   Genes: BPLAN_342

3. L-Homoserine:NAD+ oxidoreductase, EC 1.1.1.3
   H(+) + NADH(2-) + L-aspartate 4-semialdehyde <-> L-homoserine zwitterion + NAD(+)  (intracellular)
   Genes: BPLAN_138

4. L-homoserine:NADP+ oxidoreductase, EC 1.1.1.3
   H(+) + L-aspartate 4-semialdehyde + NADPH <-> L-homoserine zwitterion + NADP(+)  (intracellular)
   Genes: BPLAN_138

5. 2,3,4,5-Tetrahydrodipicolinate:NADP+ oxidoreductase, EC 1.3.1.26
   H(+) + NADPH + (S)-2,3-dihydrodipicolinate <-> (S)-2,3,4,5-tetrahydrodipicolinate(2-) + NADP(+)  (intracellular)
   Genes: BPLAN_090

6. 2,3,4,5-Tetrahydrodipicolinate:NAD+ oxidoreductase, EC 1.3.1.26
   H(+) + NADH(2-) + (S)-2,3-dihydrodipicolinate <-> (S)-2,3,4,5-tetrahydrodipicolinate(2-) + NAD(+)  (intracellular)
   Genes: BPLAN_090

7. Succinyl-CoA:2,3,4,5-tetrahydropyridine-2,6-dicarboxylate N-succinyltransferase, EC 2.3.1.117
   H2O + (S)-2,3,4,5-tetrahydrodipicolinate(2-) + succinyl-CoA(5-) <-> CoA + L-2-succinylamino-6-oxoheptanedioate(3-)  (intracellular)
   Genes: BPLAN_173

8. L-aspartate-4-semialdehyde hydro-lyase [adding pyruvate and cyclizing; (2S,4S)-4-hydroxy-2,3,4,5-tetrahydrodipicolinate-forming], EC 4.3.3.-, 4.3.3.7
   pyruvate + L-aspartate 4-semialdehyde <-> H(+) + H2O + (4S)-4-hydroxy-2,3,4,5-tetrahydro-(2S)-dipicolinate  (intracellular)
   Genes: BPLAN_426

9. UDP-N-acetylmuramoyl-L-alanyl-D-glutamyl-meso-2,6-diaminoheptanedioate:D-alanyl-D-alanine ligase(ADP-forming), EC 6.3.2.10, 6.3.2.15
   H(+) + UDP-N-acetylmuramoyl-L-alanyl-D-glutamyl-6-carboxy-L-lysyl-D-alanyl-D-alanine + ADP + phosphate <-> UDP-N-acetylmuramoyl-L-alanyl-D-gamma-glutamyl-meso-2,6-diaminoheptanedioate(4-) + ATP + D-alanyl-D-alanine  (intracellular)
   Genes: BPLAN_535

10. UDP-N-acetylmuramoyl-L-alanyl-D-glutamate:(L)-meso-2,6-diaminoheptanedioate gamma-ligase (ADP-forming), EC 6.3.2.13
   H(+) + UDP-N-acetylmuramoyl-L-alanyl-D-gamma-glutamyl-meso-2,6-diaminoheptanedioate(4-) + ADP + phosphate <-> ATP + meso-2,6-diaminopimelic acid dizwitterion + UDP-N-acetylmuramoyl-L-alanyl-D-glutamate(4-)  (intracellular)
   Genes: BPLAN_252

11. LL-2,6-Diaminoheptanedioate 2-epimerase, EC 5.1.1.7
   (2S,6S)-2,6-diaminopimelic acid dizwitterion <-> meso-2,6-diaminopimelic acid dizwitterion  (intracellular)
   Genes: BPLAN_245

12. meso-2,6-diaminoheptanedioate carboxy-lyase (L-lysine-forming), EC 4.1.1.20
   H(+) + meso-2,6-diaminopimelic acid dizwitterion <-> CO(2) + L-lysinium(1+)  (intracellular)
   Genes: BPLAN_309

Genes: BPLAN_138, BPLAN_342, BPLAN_535, BPLAN_426, BPLAN_090, BPLAN_173, BPLAN_245, BPLAN_309, BPLAN_252